GCA_900447045.1 (dienerlab/2026_strain_course): purine deoxyribonucleosides degradation I
Organism: an organism or community that the file does not name
13 reactions and 3 genes.

- H2O + H+ + Adenosine => NH3 + Inosine in the cytosol. Adenosine aminohydrolase (EC 3.5.4.4), no gene assigned.
- Phosphate + Inosine <=> Ribose 1-phosphate + HYXN in the cytosol. inosine:phosphate alpha-D-ribosyltransferase (EC 2.4.2.1), encoded by UAWH01000005_1_197 or UAWH01000017_1_35.
- Phosphate + Deoxyinosine <=> HYXN + deoxyribose-1-phosphate in the cytosol. Deoxyinosine:orthophosphate ribosyltransferase (EC 2.4.2.2, 2.4.2.4), encoded by UAWH01000005_1_197 or UAWH01000017_1_35 or UAWH01000018_1_123.
- Phosphate + Deoxyguanosine <=> Guanine + deoxyribose-1-phosphate in the cytosol. Deoxyguanosine:orthophosphate ribosyltransferase (EC 2.4.2.2, 2.4.2.4), encoded by UAWH01000005_1_197 or UAWH01000017_1_35 or UAWH01000018_1_123.
- Phosphate + Guanosine <=> Ribose 1-phosphate + Guanine in the cytosol. guanosine:phosphate alpha-D-ribosyltransferase (EC 2.4.2.1), encoded by UAWH01000005_1_197 or UAWH01000017_1_35.
- Phosphate + Adenosine <=> Adenine + Ribose 1-phosphate in the cytosol. Adenosine:phosphate alpha-D-ribosyltransferase (EC 2.4.2.1), encoded by UAWH01000005_1_197 or UAWH01000017_1_35.
- Phosphate + Deoxyadenosine <=> Adenine + deoxyribose-1-phosphate in the cytosol. Deoxyadenosine:orthophosphate ribosyltransferase (EC 2.4.2.1), encoded by UAWH01000005_1_197 or UAWH01000017_1_35.
- Phosphate + Deoxyuridine <=> Uracil + deoxyribose-1-phosphate in the cytosol. deoxyuridine:orthophosphate 2-deoxy-D-ribosyltransferase (EC 2.4.2.2, 2.4.2.4), encoded by UAWH01000005_1_197 or UAWH01000017_1_35 or UAWH01000018_1_123.
- Phosphate + Nebularine <=> Ribose 1-phosphate + Purine in the cytosol. purine-nucleoside:phosphate ribosyltransferase (EC 2.4.2.1), encoded by UAWH01000005_1_197 or UAWH01000017_1_35.
- Phosphate + N-Ribosylnicotinamide => H+ + Ribose 1-phosphate + Nicotinamide in the cytosol. N-Ribosylnicotinamide:orthophosphate ribosyltransferase (EC 2.4.2.1), encoded by UAWH01000005_1_197 or UAWH01000017_1_35.
- Phosphate + Nicotinate D-ribonucleoside => H+ + Ribose 1-phosphate + Niacin in the cytosol. Nicotinate D-ribonucleoside:orthophosphate ribosyltransferase (EC 2.4.2.1), encoded by UAWH01000005_1_197 or UAWH01000017_1_35.
- Phosphate + Xanthosine => Ribose 1-phosphate + XAN in the cytosol. Xanthosine:orthophosphate ribosyltransferase (EC 2.4.2.1), encoded by UAWH01000005_1_197 or UAWH01000017_1_35.
- H2O + H+ + Deoxyadenosine => NH3 + Deoxyinosine in the cytosol. Deoxyadenosine aminohydrolase (EC 3.5.4.4), no gene assigned.